Path2Models BMID000000140864: Pyruvate metabolism
Organism: Methylobacterium populi (strain ATCC BAA-705 / NCIMB 13946 / BJ001)
44 reactions and 64 genes.
The model assigns no subsystems; reactions are grouped by the KEGG pathway of their KEGG reaction, so a group may be only a fragment of its pathway. Arrows are two-way because the pipeline did not curate directions.

1. Acetyl-CoA:acetyl-CoA C-acetyltransferase (MNXR341_i), EC 2.3.1.16, 2.3.1.9
   CoA + acetoacetyl-CoA(4-) <=> 2 acetyl-CoA(4-)  (intracellular)
   Genes: MPOP_RS17115 [Mpop_3440] or MPOP_RS18230 [Mpop_3667]
   KEGG R00238

2. acetyl-CoA:enzyme N6-(dihydrolipoyl)lysine S-acetyltransferase (MNXR15075_i), EC 2.3.1.12
   dihydrolipoylprotein + acetyl-CoA(4-) <=> CoA + [Dihydrolipoyllysine-residue acetyltransferase] S-acetyldihydrolipoyllysine  (intracellular)
   Genes: MPOP_RS14510 [Mpop_2912] or lpdA [Mpop_1582] or pdhA [Mpop_2909] or MPOP_RS14500 [Mpop_2910] or lpdA [Mpop_2913] or MPOP_RS22540 [Mpop_4561]
   KEGG R02569

3. R03270 (MNXR59470_i), EC 1.2.4.1
   H(+) + [Dihydrolipoyllysine-residue acetyltransferase] S-acetyldihydrolipoyllysine + Thiamine diphosphate <=> 2-Hydroxyethyl-ThPP + Enzyme N6-(lipoyl)lysine  (intracellular)
   Genes: pdhA [Mpop_2909] or MPOP_RS14500 [Mpop_2910] or lpdA [Mpop_1582] or MPOP_RS14510 [Mpop_2912] or lpdA [Mpop_2913] or MPOP_RS22540 [Mpop_4561]
   KEGG R03270

4. pyruvate:thiamin diphosphate acetaldehydetransferase (decarboxylating) (MNXR59103_i), EC 1.2.4.1, 2.2.1.6, 4.1.1.1
   H(+) + H(+) + pyruvate + Thiamine diphosphate <=> CO(2) + 2-Hydroxyethyl-ThPP  (intracellular)
   Genes: pdhA [Mpop_2909] or MPOP_RS14500 [Mpop_2910] or MPOP_RS26715 [Mpop_5404] or ilvN [Mpop_5406] or lpdA [Mpop_1582] or MPOP_RS14510 [Mpop_2912] or lpdA [Mpop_2913] or MPOP_RS22540 [Mpop_4561] or MetaCyc_GHMI_1719_MONOMER or MetaCyc_GHMI_2964_MONOMER or MetaCyc_GHMI_2963_MONOMER
   KEGG R00014

5. ATP:oxaloacetate carboxy-lyase (transphosphorylating;phosphoenolpyruvate-forming) (MNXR4383_i), EC 4.1.1.49
   CO(2) + ADP + phosphoenolpyruvate <=> ATP + oxaloacetate  (intracellular)
   Genes: MPOP_RS07975 [Mpop_1593] or MPOP_RS08770 [Mpop_1753] or MPOP_RS24970 [Mpop_5046] or MetaCyc_GHMI_5115_MONOMER or MetaCyc_GHMI_1635_MONOMER
   KEGG R00341

6. (S)-malate:NAD+ oxidoreductase (MNXR3464_i), EC 1.1.1.299, 1.1.1.37, 1.1.1.38
   H(+) + NADH(2-) + oxaloacetate <=> NAD(+) + (S)-malate  (intracellular)
   Genes: mdh [Mpop_1587] or MetaCyc_GHMI_3176_MONOMER
   KEGG R00342

7. (S)-malate hydro-lyase (fumarate-forming) (MNXR2338_i), EC 4.2.1.2
   H2O + fumarate(2-) <=> (S)-malate  (intracellular)
   Genes: MPOP_RS06265 [Mpop_1253] or fumC [Mpop_2786] or MetaCyc_GHMI_2838_MONOMER or MetaCyc_GHMI_1281_MONOMER
   KEGG R01082

8. (S)-Malate:NADP+ oxidoreductase(oxaloacetate-decarboxylating) (MNXR3471_i), EC 1.1.1.38, 1.1.1.39, 1.1.1.40, 4.1.1.3
   CO(2) + pyruvate + NADPH <=> NADP(+) + (S)-malate  (intracellular)
   Genes: MPOP_RS03775 [Mpop_0750] or MetaCyc_GHMI_1629_MONOMER or MetaCyc_GHMI_770_MONOMER
   KEGG R00216

9. (S)-Malate:(acceptor) oxidoreductase (MNXR59231_i), EC 1.1.5.4, 1.1.99.16
   H(+) + FAD + (S)-malate <=> H(+) + FADH2 + oxaloacetate  (intracellular)
   Genes: mqo [Mpop_1509]
   KEGG R01257

10. phosphate:oxaloacetate carboxy-lyase (adding phosphate;phosphoenolpyruvate-forming) (MNXR4381_i), EC 4.1.1.31
   H(+) + oxaloacetate + phosphate <=> CO(2) + H2O + phosphoenolpyruvate  (intracellular)
   Genes: MPOP_RS08770 [Mpop_1753] or MPOP_RS24970 [Mpop_5046] or MPOP_RS07975 [Mpop_1593]
   KEGG R00345

11. pyruvate:ubiquinone oxidoreductase (MNXR35807_i), EC 1.2.5.1
   H2O + pyruvate + Ubiquinone <=> CO(2) + acetate + Ubiquinol  (intracellular)
   Genes: poxB [Mpop_1677]
   KEGG R03145

12. Acetaldehyde:NAD+ oxidoreductase (MNXR657_i), EC 1.17.1.4, 1.2.1.18, 1.2.1.19, 1.2.1.21, 1.2.1.22, 1.2.1.24, 1.2.1.28, 1.2.1.3, 1.2.1.31, 1.2.1.32, 1.2.1.36, 1.2.1.39, 1.2.1.41, 1.2.1.46, 1.2.1.47, 1.2.1.48, 1.2.1.5, 1.2.1.69, 1.2.1.8, 1.5.1.12
   H2O + acetaldehyde + NAD(+) <=> 2 H(+) + NADH(2-) + acetate  (intracellular)
   Genes: MPOP_RS06255 [Mpop_1251] or adh [Mpop_3616] or MetaCyc_GHMI_1279_MONOMER or MetaCyc_GHMI_1285_MONOMER or MetaCyc_GHMI_3672_MONOMER or MetaCyc_GHMI_4788_MONOMER
   KEGG R00710

13. ATP:acetate phosphotransferase (MNXR390_i), EC 2.7.2.1, 2.7.2.15
   acetyl phosphate(2-) + ADP <=> acetate + ATP  (intracellular)
   Genes: MPOP_RS02645 [Mpop_0534] or MetaCyc_GHMI_539_MONOMER
   KEGG R00315

14. Acetyl-CoA:propanoate CoA-transferase (MNXR8460_i), EC 2.8.3.1
   acetate + propionyl-CoA(4-) <=> acetyl-CoA(4-) + propionate  (intracellular)
   Genes: MPOP_RS10145 [Mpop_2031]
   KEGG R00928

15. acetyl-CoA:3-methyl-2-oxobutanoate C-acetyltransferase (thioester-hydrolysing, carboxymethyl-forming) (MNXR3135_i), EC 2.3.3.13, 4.1.3.12
   H2O + acetyl-CoA(4-) + 3-methyl-2-oxobutanoate <=> H(+) + CoA + (2S)-2-isopropylmalate(2-)  (intracellular)
   Genes: MPOP_RS13920 [Mpop_2796] or MetaCyc_GHMI_2848_MONOMER
   KEGG R01213

16. acetyl adenylate:CoA acetyltransferase (MNXR56276_i), EC 6.2.1.1
   H(+) + AMP + acetyl-CoA(4-) <=> CoA + acetyl AMP  (intracellular)
   Genes: acs [Mpop_2494] or MPOP_RS24470 [Mpop_4946]
   KEGG R00236

17. ATP:acetate adenylyltransferase (MNXR56306_i), EC 6.2.1.1
   H(+) + acetate + ATP <=> diphosphate(3-) + acetyl AMP  (intracellular)
   Genes: acs [Mpop_2494] or MPOP_RS24470 [Mpop_4946]
   KEGG R00316

18. ATP:pyruvate,phosphate phosphotransferase (MNXR4389_i), EC 2.7.9.1
   pyruvate + ATP + phosphate <=> H(+) + diphosphate(3-) + AMP + phosphoenolpyruvate  (intracellular)
   Genes: ppdK [Mpop_3014] or MetaCyc_GHMI_3068_MONOMER
   KEGG R00206

19. ATP:pyruvate 2-O-phosphotransferase (MNXR4545_i), EC 2.7.1.40
   pyruvate + ATP <=> H(+) + ADP + phosphoenolpyruvate  (intracellular)
   Genes: pyk [Mpop_2866] or pyk [Mpop_4660] or ndk [Mpop_1974] or MetaCyc_GHMI_2918_MONOMER or MetaCyc_GHMI_4725_MONOMER
   KEGG R00200

20. NTP:pyruvate O2-phosphotransferase (MNXR15015_i), EC 2.7.1.40
   pyruvate + ribonucleoside triphosphate <=> ribonucleoside diphosphate + phosphoenolpyruvate  (intracellular)
   Genes: pyk [Mpop_2866] or pyk [Mpop_4660]
   KEGG R02320

21. GTP:oxaloacetate carboxy-lyase (adding GTP;phosphoenolpyruvate-forming) (MNXR55831_i), EC 4.1.1.32
   H(+) + oxaloacetate + GTP <=> CO(2) + GDP(2-) + phosphoenolpyruvate  (intracellular)
   Genes: MPOP_RS07975 [Mpop_1593] or MPOP_RS08770 [Mpop_1753] or MPOP_RS24970 [Mpop_5046] or MetaCyc_GHMI_5115_MONOMER
   KEGG R00431

22. (S)-malate:NAD+ oxidoreductase (decarboxylating) (MNXR3470_i), EC 1.1.1.38, 1.1.1.39, 1.1.1.40, 4.1.1.3
   NAD(+) + (S)-malate <=> NADH(2-) + CO(2) + pyruvate  (intracellular)
   Genes: MPOP_RS03775 [Mpop_0750] or MetaCyc_GHMI_1629_MONOMER
   KEGG R00214

23. pyruvate:ferredoxin 2-oxidoreductase (CoA-acetylating) (MNXR56605_i), EC 1.2.7.-, 1.2.7.1
   H(+) + CO(2) + reduced ferredoxin + acetyl-CoA(4-) <=> CoA + oxidized ferredoxin + pyruvate  (intracellular)
   Genes: lpdA [Mpop_1582] or pdhA [Mpop_2909] or MPOP_RS14500 [Mpop_2910] or MPOP_RS14510 [Mpop_2912] or lpdA [Mpop_2913] or MPOP_RS22540 [Mpop_4561]
   KEGG R01196

24. Acetyl-CoA:formate C-acetyltransferase (MNXR4175_i), EC 1.97.1.4, 2.3.1.54
   CoA + pyruvate <=> acetyl-CoA(4-) + formate  (intracellular)
   Genes: lpdA [Mpop_1582] or pdhA [Mpop_2909] or MPOP_RS14500 [Mpop_2910] or MPOP_RS14510 [Mpop_2912] or lpdA [Mpop_2913] or MPOP_RS22540 [Mpop_4561]
   KEGG R00212

25. Acetyl-CoA:carbon-dioxide ligase (ADP-forming) (MNXR358_i), EC 6.4.1.2
   H(+) + malonyl-CoA(5-) + ADP + phosphate <=> acetyl-CoA(4-) + ATP + bicarbonate  (intracellular)
   Genes: accB [Mpop_1029] or accC [Mpop_1030] or accD [Mpop_4959] or MPOP_RS26050 [Mpop_5270]
   KEGG R00742

26. Pyruvate:carbon-dioxide ligase (ADP-forming) (MNXR4112_i), EC 6.4.1.1
   pyruvate + ATP + bicarbonate <=> H(+) + oxaloacetate + ADP + phosphate  (intracellular)
   KEGG R00344

27. ITP:oxaloacetate carboxy-lyase (adding ITP; phosphoenolpyruvate-forming) (MNXR57656_i), EC 4.1.1.32, 4.1.1.49
   H(+) + CO(2) + phosphoenolpyruvate + IDP <=> ITP(3-) + oxaloacetate  (intracellular)
   Genes: MPOP_RS07975 [Mpop_1593] or MPOP_RS08770 [Mpop_1753] or MPOP_RS24970 [Mpop_5046]
   KEGG R00726

28. (S)-malate:NADP+ oxidoreductase (MNXR3468_i), EC 1.1.1.299, 1.1.1.82
   H(+) + oxaloacetate + NADPH <=> NADP(+) + (S)-malate  (intracellular)
   Genes: mdh [Mpop_1587] or MetaCyc_GHMI_1629_MONOMER
   KEGG R00343

29. Acetaldehyde:NADP+ oxidoreductase (MNXR658_i), EC 1.2.1.3, 1.2.1.4, 1.2.1.5
   H2O + NADP(+) + acetaldehyde <=> 2 H(+) + acetate + NADPH  (intracellular)
   Genes: MPOP_RS06255 [Mpop_1251] or adh [Mpop_3616]
   KEGG R00711

30. Acetyl phosphate phosphohydrolase (MNXR461_i), EC 3.6.1.7
   H2O + acetyl phosphate(2-) <=> H(+) + acetate + phosphate  (intracellular)
   Genes: MPOP_RS15845 [Mpop_3186]
   KEGG R00317

31. diphosphate:acetate phosphotransferase (MNXR8294_i), EC 2.7.2.12
   acetyl phosphate(2-) + phosphate <=> diphosphate(3-) + acetate  (intracellular)
   Genes: MPOP_RS02645 [Mpop_0534]
   KEGG R00320

32. Acetate:CoA ligase (ADP-forming) (MNXR9724_i), EC 6.2.1.13
   CoA + acetate + ATP <=> acetyl-CoA(4-) + ADP + phosphate  (intracellular)
   Genes: acs [Mpop_2494] or MPOP_RS24470 [Mpop_4946] or MetaCyc_GHMI_2544_MONOMER
   KEGG R00229

33. acetyl-CoA:phosphate acetyltransferase (MNXR4502_i), EC 2.3.1.8
   CoA + acetyl phosphate(2-) <=> acetyl-CoA(4-) + phosphate  (intracellular)
   Genes: MetaCyc_GHMI_770_MONOMER
   KEGG R00230

34. acetaldehyde:NAD+ oxidoreductase (CoA-acetylating) (MNXR353_i), EC 1.2.1.10
   H(+) + NADH(2-) + acetyl-CoA(4-) <=> CoA + acetaldehyde + NAD(+)  (intracellular)
   Genes: MetaCyc_GHMI_1279_MONOMER or MetaCyc_GHMI_1285_MONOMER or MetaCyc_GHMI_3672_MONOMER or MetaCyc_GHMI_4788_MONOMER
   KEGG R00228

35. enzyme N6-(dihydrolipoyl)lysine:NAD+ oxidoreductase (MNXR60456_i), EC 1.8.1.4
   H(+) + NADH(2-) + Enzyme N6-(lipoyl)lysine <=> dihydrolipoylprotein + NAD(+)  (intracellular)
   Genes: lpdA [Mpop_1582] or lpdA [Mpop_2913] or MPOP_RS22540 [Mpop_4561] or odhB [Mpop_1583] or MPOP_RS07930 [Mpop_1584] or pdhA [Mpop_2909] or MPOP_RS14500 [Mpop_2910] or MPOP_RS14510 [Mpop_2912]
   KEGG R07618

36. (R)-Lactaldehyde:NAD+ 2-oxidoreductase (MNXR3205_i), EC 1.2.1.21, 1.2.1.23
   H2O + NAD(+) + (R)-lactaldehyde <=> 2 H(+) + NADH(2-) + (R)-lactate  (intracellular)
   KEGG R01735

37. (R)-S-Lactoylglutathione hydrolase (MNXR2772_i), EC 3.1.2.6
   H(+) + (R)-lactate + glutathione <=> (R)-S-lactoylglutathionate(1-) + H2O  (intracellular)
   Genes: gloB [Mpop_2438] or MetaCyc_GHMI_2488_MONOMER
   KEGG R01736

38. (R)-S-Lactoylglutathione methylglyoxal-lyase (isomerizing) (MNXR3231_i), EC 4.4.1.5
   methylglyoxal + glutathione <=> (R)-S-lactoylglutathionate(1-)  (intracellular)
   Genes: MPOP_RS02540 [Mpop_0511] or MPOP_RS23745 [Mpop_4804]
   KEGG R02530

39. (R)-Lactate:NAD+ oxidoreductase (MNXR3212_i), EC 1.1.1.28
   H(+) + NADH(2-) + pyruvate <=> (R)-lactate + NAD(+)  (intracellular)
   Genes: MetaCyc_GHMI_1790_MONOMER
   KEGG R00704

40. (S)-Lactate:NAD+ oxidoreductase (MNXR3215_i), EC 1.1.1.27
   H(+) + NADH(2-) + pyruvate <=> (S)-lactate + NAD(+)  (intracellular)
   Genes: MetaCyc_GHMI_1629_MONOMER
   KEGG R00703

41. (S)-lactaldehyde:NAD+ oxidoreductase (MNXR3204_i), EC 1.2.1.-, 1.2.1.21, 1.2.1.22
   H2O + (S)-lactaldehyde + NAD(+) <=> 2 H(+) + NADH(2-) + (S)-lactate  (intracellular)
   KEGG R01446

42. diphosphate:oxaloacetate carboxy-lyase (transphosphorylating;phosphoenolpyruvate-forming) (MNXR6073_i), EC 4.1.1.38
   CO(2) + phosphoenolpyruvate + phosphate <=> diphosphate(3-) + oxaloacetate  (intracellular)
   Genes: MetaCyc_GHMI_5115_MONOMER
   KEGG R00346

43. ATP:pyruvate,water phosphotransferase (MNXR4414_i), EC 2.7.9.2
   H2O + pyruvate + ATP <=> 2 H(+) + AMP + phosphoenolpyruvate + phosphate  (intracellular)
   Genes: pyk [Mpop_2866] or pyk [Mpop_4660]
   KEGG R00199

44. Succinate:ubiquinone oxidoreductase (MNXR35686_i), EC 1.3.5.1
   succinate(2-) + Ubiquinone <=> Ubiquinol + fumarate(2-)  (intracellular)
   Genes: sdhC [Mpop_4276] or sdhD [Mpop_4277] or sdhA [Mpop_4278] or MPOP_RS21165 [Mpop_4282]
   KEGG R02164

Genes: MPOP_RS06255, adh, MetaCyc_GHMI_1279_MONOMER, MetaCyc_GHMI_1285_MONOMER, MetaCyc_GHMI_3672_MONOMER, MetaCyc_GHMI_4788_MONOMER, pdhA, MPOP_RS14500, MPOP_RS26715, ilvN, lpdA, MPOP_RS14510, MPOP_RS22540, MetaCyc_GHMI_1719_MONOMER, MetaCyc_GHMI_2964_MONOMER, MetaCyc_GHMI_2963_MONOMER, pyk, ndk, MetaCyc_GHMI_2918_MONOMER, MetaCyc_GHMI_4725_MONOMER, odhB, MPOP_RS07930, MPOP_RS07975, MPOP_RS08770, MPOP_RS24970, MetaCyc_GHMI_5115_MONOMER, MetaCyc_GHMI_1635_MONOMER, MPOP_RS06265, fumC, MetaCyc_GHMI_2838_MONOMER, MetaCyc_GHMI_1281_MONOMER, mdh, MetaCyc_GHMI_3176_MONOMER, MPOP_RS17115, MPOP_RS18230, MPOP_RS13920, MetaCyc_GHMI_2848_MONOMER, MPOP_RS02645, MetaCyc_GHMI_539_MONOMER, ppdK, MetaCyc_GHMI_3068_MONOMER, MPOP_RS02540, MPOP_RS23745, gloB, MetaCyc_GHMI_2488_MONOMER, MPOP_RS03775, MetaCyc_GHMI_1629_MONOMER, MetaCyc_GHMI_770_MONOMER, mqo, poxB, acs, MPOP_RS24470, MPOP_RS10145, accB, accC, accD, MPOP_RS26050, MPOP_RS15845, MetaCyc_GHMI_2544_MONOMER, sdhC, sdhD, sdhA, MPOP_RS21165, MetaCyc_GHMI_1790_MONOMER